Organism: Rattus norvegicus
Category: Metabolic

Summary
A triglyceride (TG, triacylglycerol, TAG, or triacylglyceride) is an ester derived from glycerol and three fatty acids. Triglycerides are the main constituents of body fat in humans and other animals, as well as vegetable fat. They are also present in the blood to enable the bidirectional transference of adipose fat and blood glucose from the liver, and are a major component of human skin oils (Wikipedia). De novo biosynthesis of triglycerides is also known as the phosphatidic acid pathway, and it is mainly associated with the liver and adipose tissue. All membrane-localized enzymes are coloured dark green in the image. First, dihydroxyacetone phosphate (or glycerone phosphate) from glycolysis is used by the cytosolic enzyme glycerol-3-phosphate dehydrogenase [NAD(+)] to synthesize sn-glycerol 3-phosphate. Second, the mitochondrial outer membrane enzyme glycerol-3-phosphate acyltransferase esterifies an acyl-group to the sn-1 position of sn-glycerol 3-phosphate to form 1-acyl-sn-glycerol 3-phosphate (lysophosphatidic acid or LPA). The next three steps are localized to the endoplasmic reticulum membrane. The enzyme 1-acyl-sn-glycerol-3-phosphate acyltransferase converts LPA into phosphatidic acid (1,2-diacyl-sn-glycerol 3-phosphate) by esterifying an acyl-group to the sn-2 position of the glycerol backbone. Next, magnesium-dependent phosphatidate phosphatase catalyzes the conversion of phosphatidic acid into diacylglycerol. Last, the enzyme diacylglycerol O-acyltransferase synthesizes triacylglycerol from diacylglycerol and a fatty acyl-CoA.

Reactions
1. NADH + Dihydroxyacetone phosphate + Hydrogen Ion => NAD + Glycerol 3-phosphate; catalyst: Glycerol-3-phosphate dehydrogenase [NAD(+)], cytoplasmic (Gpd1l)
2. Palmityl-CoA + Glycerol 3-phosphate => Coenzyme A + LPA(16:0/0:0); catalyst: Glycerol-3-phosphate acyltransferase 2, mitochondrial (Gpat2)
3. Transport: LPA(16:0/0:0) [Mitochondrial Outer Membrane] => LPA(16:0/0:0) [Endoplasmic Reticulum Membrane]
4. Palmityl-CoA + LPA(16:0/0:0) => Coenzyme A + PA(16:0/16:0); catalyst: 1-acylglycerol-3-phosphate O-acyltransferase 1
5. Water + PA(16:0/16:0) => DG(16:0/16:0/0:0) + Phosphate; catalyst: Lipin 2
6. Docosanoyl-CoA + DG(16:0/16:0/0:0) => Coenzyme A + TG(16:0/16:0/22:0); catalyst: Diacylglycerol O-acyltransferase (Dgat1)

Linked pathways
Glycolysis via Dihydroxyacetone phosphate

Proteins
Glycerol-3-phosphate dehydrogenase [NAD(+)] (Gpd1l, D3ZAP9); Glycerol-3-phosphate acyltransferase 2, mitochondrial (Gpat2, D3ZI76); 1-acylglycerol-3-phosphate O-acyltransferase 1; Lipin 2; Diacylglycerol O-acyltransferase 1 (Dgat1, Q9ERM3)

Metabolites
Coenzyme A; DG(16:0/16:0/0:0); Dihydroxyacetone phosphate; Docosanoyl-CoA; Glycerol 3-phosphate; Hydrogen Ion; LPA(16:0/0:0); NAD; NADH; PA(16:0/16:0); Palmityl-CoA; Phosphate; TG(16:0/16:0/22:0); Water

Pathway: De Novo Triacylglycerol Biosynthesis TG(16:0/16:0/22:0) (SMP0089151, PW090171)